Pyrimidine metabolism in Lacticaseibacillus rhamnosus
Subsystem of Lactobacillus rhamnosus strain Lrh7 (Tjmoutinho/Lactobacillus), a genome-scale metabolic model of Lacticaseibacillus rhamnosus. It holds 45 reactions and 38 genes.
The model file names no subsystems; reactions are grouped by the subsystem or pathway that their identifiers have in BiGG, VMH, KEGG or MetaCyc, so a group may be only a fragment of its pathway.

1. ATP:CMP phosphotransferase, EC 2.7.4.14, 2.7.4.25
   ATP + CMP + H+ <-> ADP + CDP  (cytosol)
   Genes: 47715_._152_._peg_._35

2. 2'-Deoxycytidine diphosphate:oxidized-thioredoxin 2'-oxidoreductase, EC 1.17.4.1
   CDP + trdrd -> H2O + dCDP + trdox  (cytosol)
   Genes: 47715_._152_._peg_._1533 and 47715_._152_._peg_._851 and 47715_._152_._peg_._852

3. ATP:dCDP phosphotransferase, EC 2.7.4.6
   ATP + dCDP <-> ADP + dCTP  (cytosol)
   Genes: 47715_._152_._peg_._1543

4. dCTP aminohydrolase (dUMP-forming), EC 3.5.4.30
   2 H2O + dCTP <-> PPi + NH3 + H+ + dUMP  (cytosol)
   Genes: 47715_._152_._peg_._2303

5. ATP:deoxyuridine 5'-phosphotransferase, EC 2.7.1.21
   ATP + Deoxyuridine <-> ADP + H+ + dUMP  (cytosol)
   Genes: 47715_._152_._peg_._302

6. ATP:dUMP phosphotransferase, EC 2.7.4.4, 2.7.4.9
   ATP + H+ + dUMP <-> ADP + dUDP  (cytosol)
   Genes: 47715_._152_._peg_._1795

7. ATP:dUDP phosphotransferase, EC 2.7.4.6
   ATP + dUDP <-> ADP + dUTP  (cytosol)
   Genes: 47715_._152_._peg_._1543

8. dUTP nucleotidohydrolase, EC 3.6.1.19, 3.6.1.23
   H2O + dUTP -> PPi + 2 H+ + dUMP  (cytosol)
   Genes: 47715_._152_._peg_._497 or 47715_._152_._peg_._1185

9. 5,10-Methylenetetrahydrofolate:dUMP C-methyltransferase, EC 2.1.1.45
   5-10-Methylenetetrahydrofolate + dUMP -> dTMP + Dihydrofolate  (cytosol)
   Genes: 47715_._152_._peg_._25

10. ATP:thymidine 5'-phosphotransferase, EC 2.7.1.21
   ATP + Thymidine <-> ADP + H+ + dTMP  (cytosol)
   Genes: 47715_._152_._peg_._302

11. ATP:dTMP phosphotransferase, EC 2.7.4.12, 2.7.4.13, 2.7.4.9
   ATP + H+ + dTMP <-> ADP + dTDP  (cytosol)
   Genes: 47715_._152_._peg_._1327

12. ATP:dTDP phosphotransferase, EC 2.7.4.6
   ATP + dTDP <-> ADP + TTP  (cytosol)
   Genes: 47715_._152_._peg_._1543

13. ATP:dCMP phosphotransferase, EC 2.7.4.14, 2.7.4.25
   ATP + H+ + dCMP <-> ADP + dCDP  (cytosol)
   Genes: 47715_._152_._peg_._35

14. NADPH:oxidized-thioredoxin oxidoreductase, EC 1.6.4.5, 1.8.1.9
   NADPH + H+ + trdox <-> NADP + trdrd  (cytosol)
   Genes: 47715_._152_._peg_._1234 or 47715_._152_._peg_._1465

15. 2'-Deoxyuridine 5'-triphosphate:oxydized-thioredoxin 2'-oxidoreductase, EC 1.17.4.2
   CTP + trdrd -> H2O + dCTP + trdox  (cytosol)
   Genes: 47715_._152_._peg_._793

16. 2'-Deoxyuridine 5'-triphosphate:oxydized-thioredoxin 2'-oxidoreductase, EC 1.17.4.2
   UTP + trdrd -> H2O + dUTP + trdox  (cytosol)
   Genes: 47715_._152_._peg_._793

17. 2'-Deoxyuridine 5'-diphosphate:oxidized-thioredoxin 2'-oxidoreductase, EC 1.17.4.1
   UDP + trdrd -> H2O + dUDP + trdox  (cytosol)
   Genes: 47715_._152_._peg_._1533 and 47715_._152_._peg_._851 and 47715_._152_._peg_._852

18. ATP:CDP phosphotransferase, EC 2.7.4.6
   ATP + CDP <-> ADP + CTP  (cytosol)
   Genes: 47715_._152_._peg_._1543

19. UTP:ammonia ligase(ADP-forming), EC 6.3.4.2
   ATP + NH3 + UTP <-> ADP + Phosphate + CTP + 2 H+  (cytosol)
   Genes: 47715_._152_._peg_._1116 or 47715_._152_._peg_._1393

20. dCMP aminohydrolase, EC 3.5.4.12
   H2O + H+ + dCMP -> NH3 + dUMP  (cytosol)
   Genes: 47715_._152_._peg_._864

21. (S)-Dihydroorotate amidohydrolase, EC 3.5.2.3
   H2O + S-Dihydroorotate <-> H+ + N-Carbamoyl-L-aspartate  (cytosol)
   Genes: 47715_._152_._peg_._836

22. ITP:cytidine 5'-phosphotransferase, EC 2.7.1.48
   ITP + Cytidine <-> CMP + H+ + IDP  (cytosol)
   Genes: 47715_._152_._peg_._35

23. ITP:uridine 5'-phosphotransferase, EC 2.7.1.48
   ITP + Uridine <-> H+ + IDP + UMP  (cytosol)
   Genes: 47715_._152_._peg_._2369

24. GTP:uridine 5'-phosphotransferase, EC 2.7.1.48
   GTP + Uridine <-> GDP + H+ + UMP  (cytosol)
   Genes: 47715_._152_._peg_._2369

25. ATP:UMP phosphotransferase, EC 2.7.4.14, 2.7.4.22, 2.7.4.4
   ATP + H+ + UMP <-> ADP + UDP  (cytosol)
   Genes: 47715_._152_._peg_._2194 or 47715_._152_._peg_._1795

26. ATP:uridine 5'-phosphotransferase, EC 2.7.1.48
   ATP + Uridine <-> ADP + H+ + UMP  (cytosol)
   Genes: 47715_._152_._peg_._2369

27. GTP:cytidine 5'-phosphotransferase, EC 2.7.1.-, 2.7.1.48
   GTP + Cytidine <-> GDP + CMP + H+  (cytosol)
   Genes: 47715_._152_._peg_._2369

28. 2',3'-Cyclic CMP 3'-nucleotidohydrolase, EC 3.1.4.16
   H2O + 2',3'-Cyclic CMP -> H+ + 3'-CMP  (cytosol)
   Genes: 47715_._152_._peg_._53

29. 2',3'-Cyclic UMP 3'-nucleotidohydrolase, EC 3.1.4.16
   H2O + 2',3'-Cyclic UMP -> H+ + 3'-UMP  (cytosol)
   Genes: 47715_._152_._peg_._53

30. hydrogen-carbonate:L-glutamine amido-ligase (ADP-forming, carbamate-phosphorylating), EC 6.3.5.5
   H2O + 2 ATP + L-Glutamine + H2CO3 -> 2 ADP + Phosphate + L-Glutamate + 2 H+ + Carbamoylphosphate  (cytosol)
   Genes: 47715_._152_._peg_._834 and 47715_._152_._peg_._835

31. Carbamoyl-phosphate:L-aspartate carbamoyltransferase, EC 2.1.3.2
   L-Aspartate + Carbamoylphosphate -> Phosphate + H+ + N-Carbamoyl-L-aspartate  (cytosol)
   Genes: 47715_._152_._peg_._837

32. ATP:cytidine 5'-phosphotransferase, EC 2.7.1.-, 2.7.1.213, 2.7.1.48
   ATP + Cytidine <-> ADP + CMP + H+  (cytosol)
   Genes: 47715_._152_._peg_._2369

33. Deoxycytidine aminohydrolase, EC 3.5.4.14, 3.5.4.5
   H2O + H+ + Deoxycytidine -> NH3 + Deoxyuridine  (cytosol)
   Genes: 47715_._152_._peg_._2303 or 47715_._152_._peg_._1785

34. deoxyuridine:orthophosphate 2-deoxy-D-ribosyltransferase, EC 2.4.2.1, 2.4.2.23, 2.4.2.3
   Phosphate + Deoxyuridine <-> Uracil + deoxyribose-1-phosphate  (cytosol)
   Genes: 47715_._152_._peg_._2437 or 47715_._152_._peg_._1275

35. uracil hydro-lyase (adding D-ribose 5-phosphate;pseudouridine-5'-phosphate-forming), EC 3.2.-.-, 4.2.1.70
   Uracil + ribose-5-phosphate -> H2O + Pseudouridine 5'-phosphate  (cytosol)
   Genes: 47715_._152_._peg_._1167 and 47715_._152_._peg_._41 and 47715_._152_._peg_._841

36. UMP:diphosphate phospho-alpha-D-ribosyltransferase, EC 2.4.2.9
   Uracil + PRPP -> PPi + H+ + UMP  (cytosol)
   Genes: 47715_._152_._peg_._309 and 47715_._152_._peg_._839

37. Uridine:phosphate alpha-D-ribosyltransferase, EC 2.4.2.2, 2.4.2.3
   Phosphate + Uridine <-> Uracil + Ribose 1-phosphate  (cytosol)
   Genes: 47715_._152_._peg_._1275

38. Cytidine:orthophosphate alpha-D-ribosyltransferase, EC 2.4.2.2
   Phosphate + Cytidine <-> Cytosine + Ribose 1-phosphate  (cytosol)
   Genes: 47715_._152_._peg_._1275

39. (S)-dihydroorotate:fumarate oxidoreductase, EC 1.3.3.1, 1.3.98.1
   O2 + S-Dihydroorotate -> H2O2 + Orotate  (cytosol)
   Genes: 47715_._152_._peg_._1967

40. Orotidine-5'-phosphate:diphosphate phospho-alpha-D-ribosyl-transferase, EC 2.4.2.10
   PRPP + Orotate -> PPi + H+ + Orotidylic acid  (cytosol)
   Genes: 47715_._152_._peg_._831 or (47715_._152_._peg_._2652 or 47715_._152_._peg_._2653)

41. orotidine-5'-phosphate carboxy-lyase (UMP-forming), EC 4.1.1.23
   H+ + Orotidylic acid -> CO2 + UMP  (cytosol)
   Genes: 47715_._152_._peg_._832

42. Cytidine aminohydrolase, EC 3.5.4.5
   H2O + H+ + Cytidine -> NH3 + Uridine  (cytosol)
   Genes: 47715_._152_._peg_._2303 or 47715_._152_._peg_._1785

43. ATP:UDP phosphotransferase, EC 2.7.4.6
   ATP + UDP <-> ADP + UTP  (cytosol)
   Genes: 47715_._152_._peg_._1543

44. UTP:L-glutamine amido-ligase (ADP-forming), EC 6.3.4.2
   H2O + ATP + L-Glutamine + UTP -> ADP + Phosphate + L-Glutamate + CTP + 2 H+  (cytosol)
   Genes: 47715_._152_._peg_._1116 or 47715_._152_._peg_._1393

45. UTP:cytidine 5'-phosphotransferase, EC 2.7.1.48
   UTP + Cytidine <-> UDP + CMP + H+  (cytosol)
   Genes: 47715_._152_._peg_._2369